Organism: Bos taurus
Category: Metabolite Pathway / Metabolic
Propagated by homology from SMP0032020

## Summary
A triglyceride (TG, triacylglycerol, TAG, or triacylglyceride) is an ester derived from glycerol and three fatty acids. Triglycerides are the main constituents of body fat in humans and other animals, as well as vegetable fat. They are also present in the blood to enable the bidirectional transference of adipose fat and blood glucose from the liver, and are a major component of human skin oils. (Wikipedia) De novo biosynthesis of triglycerides is also known as the phosphatidic acid pathway, and it is mainly associated with the liver and adipose tissue. All membrane-localized enzymes are coloured dark green in the image. First, dihydroxyacetone phosphate (or glycerone phosphate) from glycolysis is used by the cytosolic enzyme glycerol-3-phosphate dehydrogenase [NAD(+)] to synthesize sn-glycerol 3-phosphate. Second, the mitochondrial outer membrane enzyme glycerol-3-phosphate acyltransferase esterifies an acyl-group to the sn-1 position of sn-glycerol 3-phosphate to form 1-acyl-sn-glycerol 3-phosphate (lysophosphatidic acid or LPA). The next three steps are localized to the endoplasmic reticulum membrane. The enzyme 1-acyl-sn-glycerol-3-phosphate acyltransferase converts LPA into phosphatidic acid (1,2-diacyl-sn-glycerol 3-phosphate) by esterifying an acyl-group to the sn-2 position of the glycerol backbone. Next, magnesium-dependent phosphatidate phosphatase catalyzes the conversion of phosphatidic acid into diacylglycerol. Last, the enzyme diacylglycerol O-acyltransferase synthesizes triacylglycerol from diacylglycerol and a fatty acyl-CoA.

## Reactions among these elements
1. Dihydroxyacetone phosphate + NADH => Glycerol 3-phosphate + NAD; catalyst: Glycerol-3-phosphate dehydrogenase [NAD(+)], cytoplasmic (GPD1)
2. Decanoyl-CoA + Glycerol 3-phosphate => Coenzyme A + LysoPA(10:0/0:0); catalyst: Glycerol-3-phosphate acyltransferase (GNPAT), glycerol-3-phosphate acyltransferase
3. LysoPA(10:0/0:0) + Anteisoheneicosanoyl-CoA => Coenzyme A + PA(10:0/a-21:0); catalyst: 1-Acyl-sn-glycerol-3-phosphate acyltransferase (AGPAT1)
4. PA(10:0/a-21:0) + Water => DG(10:0/a-21:0/0:0) + Phosphate; catalyst: Phosphatidate phosphatase
5. DG(10:0/a-21:0/0:0) + Octanoyl-CoA => TG(10:0/a-21:0/8:0) + Coenzyme A; catalyst: Diacylglycerol O-acyltransferase

## Proteins
Glycerol-3-phosphate dehydrogenase [NAD(+)], cytoplasmic (GPD1, Q5EA88)

## Metabolites
Anteisoheneicosanoyl-CoA; Coenzyme A; Decanoyl-CoA; DG(10:0/a-21:0/0:0); Dihydroxyacetone phosphate; Glycerol 3-phosphate; Hydrogen Ion; LysoPA(10:0/0:0); NAD; NADH; Octanoyl-CoA; PA(10:0/a-21:0); Phosphate; TG(10:0/a-21:0/8:0); Water

## References
PMID 16305752, PMID 16276094, PMID 11860120, PMID 19393038, PMID 11827942, PMID 12077321

Pathway: De Novo Triacylglycerol Biosynthesis TG(10:0/a-21:0/8:0) (SMP0158803)